AAA028G02 (joshamilton/Hamilton_acI_2017), a genome-scale metabolic model of an organism or community that the file does not name: subsystems with one or two reactions
The model file names no subsystems; reactions are grouped by the subsystem or pathway that their identifiers have in BiGG, VMH, KEGG or MetaCyc, so a group may be only a fragment of its pathway.

1. Butanoyl-CoA:(acceptor) 2,3-oxidoreductase, EC 1.3.1.44, 1.3.8.1
   Crotonyl-CoA -> Butyryl-CoA  (cytosol)
   Genes: AAA028G02_CDS_1815
2. L-Lysine carboxy-lyase, EC 4.1.1.18
   L-Lysine -> Cadaverine  (cytosol)
   Genes: AAA028G02_CDS_1600
Subsystem: Lysine degradation

1. dTTP:alpha-D-glucose-1-phosphate thymidylyltransferase, EC 2.7.7.24
   Glucose-1-phosphate + TTP <-> dTDPglucose  (cytosol)
   Genes: AAA028G02_CDS_20
2. dTDPglucose 4,6-hydro-lyase, EC 4.2.1.46
   dTDPglucose -> dTDP-4-oxo-6-deoxy-D-glucose  (cytosol)
   Genes: AAA028G02_CDS_2040
Subsystem: Streptomycin biosynthesis

1. 1-Deoxy-D-xylulose-5-phosphate pyruvate-lyase (carboxylating), EC 2.2.1.7
   Pyruvate + Glyceraldehyde3-phosphate -> 1-deoxy-D-xylulose5-phosphate  (cytosol)
   Genes: AAA028G02_CDS_2161
2. ATP:thiamin-phosphate phosphotransferase, EC 2.7.4.16
   Thiamine phosphate <-> TPP  (cytosol)
   Genes: AAA028G02_CDS_2122
Subsystem: Thiamine metabolism

1. L-Glutamate racemase, EC 5.1.1.3
   L-Glutamate <-> D-Glutamate  (cytosol)
   Genes: AAA028G02_CDS_2407
2. UDP-N-acetylmuramate:L-alanine ligase (ADP-forming), EC 6.3.2.8
   L-Alanine + UDP-MurNAc -> UDP-N-acetylmuramoyl-L-alanine  (cytosol)
   Genes: AAA028G02_CDS_2438
Subsystem: D-Glutamine and D-glutamate metabolism

1. D-Fructose-1,6-bisphosphate D-glyceraldehyde-3-phosphate-lyase, EC 4.1.2.13
   D-fructose-1,6-bisphosphate <-> Glycerone-phosphate + Glyceraldehyde3-phosphate  (cytosol)
   Genes: AAA028G02_CDS_2006
Subsystem: Methane metabolism

1. GTP 7,8-8,9-dihydrolase, EC 3.5.4.16
   GTP -> Formate + 7,8-Dihydroneopterin 3'-triphosphate  (cytosol)
   Genes: AAA028G02_CDS_1632
Subsystem: superpathway of chorismate metabolism

1. L-Alanine racemase, EC 5.1.1.1
   L-Alanine <-> D-Alanine  (cytosol)
   Genes: AAA028G02_CDS_2538
2. D-AlanineD-Alanine ligase (ADP-forming), EC 6.3.2.4
   2 D-Alanine -> Ala-Ala  (cytosol)
   Genes: AAA028G02_CDS_2120
Subsystem: D-Alanine metabolism

1. Pantoate beta alanine ligase AMP forming, EC 6.3.2.1
   beta-Alanine + Pantoate -> PAN  (cytosol)
   Genes: AAA028G02_CDS_1628
Subsystem: beta-Alanine metabolism

1. (S)-3-Hydroxy-3-methylglutaryl-CoA acetoacetate-lyase, EC 4.1.3.4
   HMG-CoA <-> Acetyl-CoA + Acetoacetate  (cytosol)
   Genes: AAA028G02_CDS_1781
2. 3 Hydroxybutanoate NAD oxidoreductase, EC 1.1.1.30
   (R)-3-Hydroxybutanoate <-> Acetoacetate  (cytosol)
   Genes: AAA028G02_CDS_1390
Subsystem: Synthesis and degradation of ketone bodies

1. Glycerol:NAD+ oxidoreductase, EC 1.1.1.-, 1.1.1.1, 1.1.1.21
   Glycerol <-> D-Glyceraldehyde  (cytosol)
   Genes: AAA028G02_CDS_1665
2. D-Glyceraldehyde:NAD+ oxidoreductase, EC 1.2.1.3
   D-Glyceraldehyde -> Glycerate  (cytosol)
   Genes: AAA028G02_CDS_2496 or AAA028G02_CDS_2497
Subsystem: Glycerolipid metabolism

1. Acetoacetate:CoA ligase (AMP-forming), EC 6.2.1.16
   Acetoacetate -> Acetoacetyl-CoA  (cytosol)
   Genes: AAA028G02_CDS_1383 or ((AAA028G02_CDS_2173 or AAA028G02_CDS_1777) and unknown gene)
Subsystem: Butanoate metabolism

1. GGTT, EC 2.5.1.81
   Isopentenyldiphosphate + Geranylgeranyl diphosphate -> pendp  (cytosol)
   Genes: AAA028G02_CDS_1576
Subsystem: ophiobolin F biosynthesis

1. membrane alanyl aminopeptidase, EC 3.4.11.1, 3.4.11.2, 3.4.11.23
   Cys-Gly <-> Glycine + L-Cysteine  (cytosol)
   Genes: AAA028G02_CDS_2637 or AAA028G02_CDS_2554 or AAA028G02_CDS_2203
Subsystem: Glutathione metabolism

1. L-Tyrosine carboxy-lyase, EC 4.1.1.25, 4.1.1.28
   L-Tyrosine -> Tyramine  (cytosol)
   Genes: AAA028G02_CDS_1846
Subsystem: Tyrosine metabolism

1. L-Arabinonate hydro-lyase, EC 4.2.1.25
   L-Arabinonate -> 2-Dehydro-3-deoxy-L-pentonate  (cytosol)
   Genes: AAA028G02_CDS_1565
Subsystem: Ascorbate and aldarate metabolism

1. fatty-acid--CoA ligase (octadecanoate), EC 6.2.1.3
   ocdca -> strcoa  (cytosol)
   Genes: AAA028G02_CDS_2173 or AAA028G02_CDS_1777
2. fatty-acid--CoA ligase (tetradecanoate), EC 6.2.1.3
   Myristic acid -> Myristoyl-CoA  (cytosol)
   Genes: AAA028G02_CDS_2173 or AAA028G02_CDS_1777
Subsystem: long-chain fatty acid activation

1. (S)-3-Hydroxybutanoyl-CoA hydro-lyase, EC 4.2.1.-, 4.2.1.17, 4.2.1.55
   (S)-3-Hydroxybutyryl-CoA <-> Crotonyl-CoA  (cytosol)
   Genes: AAA028G02_CDS_2185 or AAA028G02_CDS_1780
Subsystem: Fatty Acid Degradation

1. Sedoheptulose 1,7-bisphosphate D-glyceraldehyde-3-phosphate-lyase, EC 4.1.2.-, 4.1.2.13
   Sedoheptulose 1,7-bisphosphate <-> Glycerone-phosphate + D-Erythrose4-phosphate  (cytosol)
   Genes: AAA028G02_CDS_2006
Subsystem: Carbon fixation in photosynthetic organisms

1. dihydoorotic acid dehydrogenase (quinone8), EC 1.3.3.1, 1.3.5.2
   S-Dihydroorotate -> Orotate  (cytosol)
   Genes: AAA028G02_CDS_2273 and AAA028G02_CDS_2274
Subsystem: superpathway of histidine, purine, and pyrimidine biosynthesis

1. UDPglucose 4-epimerase, EC 5.1.3.2
   UDP-glucose <-> UDP-galactose  (cytosol)
   Genes: AAA028G02_CDS_1351 or AAA028G02_CDS_1353 or AAA028G02_CDS_2026
Subsystem: Galactose metabolism

1. succinate dehydrogenase (irreversible), EC 1.3.5.1, 1.3.99.1
   Succinate <-> Fumarate  (cytosol)
   Genes: (AAA028G02_CDS_1945 and AAA028G02_CDS_1944) or AAA028G02_CDS_1944
Subsystem: aerobic respiration I (cytochrome c)

1. UDP-N-acetylglucosamine:undecaprenylphosphate N-acetylglucosamine -1-phosphate transferase, EC 2.7.8.33
   UDP-N-acetylglucosamine + Undecaprenylphosphate <-> UMP + Undecaprenyl diphospho N-acetyl-glucosamine  (cytosol)
   Genes: AAA028G02_CDS_2020
Subsystem: enterobacterial common antigen biosynthesis

1. Succinate:(acceptor) oxidoreductase, EC 1.3.99.1
   Fumarate -> Succinate  (cytosol)
   Genes: AAA028G02_CDS_1945 and unknown gene and AAA028G02_CDS_1944
Subsystem: Carbon fixation pathways in prokaryotes

1. Acetoin dehydrogenase, EC 2.3.1.190
   ACTN <-> Acetaldehyde  (cytosol)
   Genes: unknown gene and AAA028G02_CDS_1686 and unknown genes
Subsystem: acetoin degradation

1. Isocitrate glyoxylate-lyase, EC 4.1.3.1
   Isocitrate <-> Succinate + Glyoxalate  (cytosol)
   Genes: AAA028G02_CDS_2618
Subsystem: Glyoxylate and dicarboxylate metabolism